Amino sugar and nucleotide sugar metabolism in Gardnerella vaginalis
Subsystem of 2702.150 (emmamglass/Gardnerella_Pangenome), a genome-scale metabolic model of Gardnerella vaginalis. It holds 9 reactions and 7 genes.
The model file names no subsystems; reactions are grouped by the subsystem or pathway that their identifiers have in BiGG, VMH, KEGG or MetaCyc, so a group may be only a fragment of its pathway.
Gene identifiers with a prefix, such as gva:HMPREF0424_0240, appear to be sequence matches in KEGG and can belong to other species.

reaction | equation | compartment | EC | gene rule | PMID
rxn02285_c: UDP-N-acetylmuramate:NADP+ oxidoreductase | UDP-MurNAc + NADP ⇌ UDP-N-acetylglucosamine enolpyruvate + NADPH + H+ | cytosol | 1.1.1.158, 1.3.1.98 | gva:HMPREF0424_0240 | -
rxn02284_c: UDP-N-acetylmuramate:NADP+ oxidoreductase | UDP-MurNAc + NAD ⇌ NADH + H+ + UDP-N-acetylglucosamine enolpyruvate | cytosol | 1.1.1.158, 1.3.1.98 | gva:HMPREF0424_0240 | -
rxn32450_c: Phosphoglucosamine Mutase | D-Glucosamine phosphate ⇌ D-Glucosamine1-phosphate | cytosol | 5.4.2.10 | gva:HMPREF0424_1148 | -
rxn30020_c: Glucosamine-1-Phosphate N-Acetyltransferase | D-Glucosamine1-phosphate + Acetyl-CoA → CoA + H+ + N-Acetyl-D-glucosamine1-phosphate | cytosol | 2.3.1.157 | gva:HMPREF0424_1013 | -
rxn30068_c: Udp-N-Acetylglucosamine Diphosphorylase | UTP + N-Acetyl-D-glucosamine1-phosphate ⇌ UDP-N-acetylglucosamine + PPi | cytosol | 2.7.7.23 | gva:HMPREF0424_1013 | -
rxn00461_c: Phosphoenolpyruvate:Udp-N-Acetyl-D-Glucosamine 1-Carboxyvinyl-Transferase | UDP-N-acetylglucosamine + Phosphoenolpyruvate → UDP-N-acetylglucosamine enolpyruvate + Phosphate | cytosol | 2.5.1.7 | bcv:Bcav_3260 or gva:HMPREF0424_0206 | -
rxn15005_c: chitobiose N-acetylglucosaminohydrolase | Chitobiose + H2O ⇌ 2 N-Acetyl-beta-D-glucosamine | cytosol | 3.2.1.52 | vig:BKP57_05100 | -
rxn06152_c: [1,4-(N-Acetyl-beta-D-glucosaminyl)]n glycanohydrolase | H2O ⇌ N-Acetyl-D-glucosaminide | cytosol | 3.2.1.14 | roc:HF520_08005 | -
rxn15160_c: [1,4-(N-Acetyl-beta-D-glucosaminyl)]n glycanohydrolase | H2O → N-Acetyl-beta-D-glucosamine | cytosol | 3.2.1.14 | roc:HF520_08005 | -